Nucleotide salvage pathway in Bacillus cereus HuA2 3
Subsystem of AGORA2 Bacillus cereus HuA2 3, a genome-scale metabolic model of Bacillus cereus HuA2 3, version 2.01. It holds 4 reactions and 7 genes.

1. Adenine Phosphoribosyltransferase, EC 2.4.2.7, 2.4.2.8
   Adenine + 5-Phospho-alpha-D-ribose 1-diphosphate => AMP + Diphosphate  (cytosol)
   Genes: IG5_RS26165 or WP_000346217.1

2. Guanine Phosphoribosyltransferase, EC 2.4.2.22, 2.4.2.7, 2.4.2.8
   Guanine + 5-Phospho-alpha-D-ribose 1-diphosphate => GMP + Diphosphate  (cytosol)
   Genes: IG5_RS28180 or IG5_RS03075

3. Hypoxanthine Phosphoribosyltransferase (Hypoxanthine), EC 2.4.2.8
   Hypoxanthine + 5-Phospho-alpha-D-ribose 1-diphosphate => IMP + Diphosphate  (cytosol)
   Genes: IG5_RS28180 or IG5_RS03075

4. uracil phosphoribosyltransferase, EC 2.4.2.9
   5-Phospho-alpha-D-ribose 1-diphosphate + uracil => Diphosphate + UMP  (cytosol)
   Genes: (WP_000517536.1 or IG5_RS23560 or IG5_RS01890) and IG5_RS23560

Genes: IG5_RS26165, WP_000346217.1, IG5_RS28180, IG5_RS03075, WP_000517536.1, IG5_RS23560, IG5_RS01890